# Microbial metabolism in diverse environments - Vibrio sp. sp1 (part 2 of 2)
KEGG pathway vip01120
Organism: Vibrio sp. sp1 (Prokaryotes > Bacteria > other Gammaproteobacteria > Vibrio)
The steps and any description are KEGG's general ones. This genome's genes are matched to them by orthology.

Further reactions
  Phosphonoacetaldehyde <=> Acetaldehyde. Phosphonoacetaldehyde + H2O <=> Acetaldehyde + Orthophosphate (R00747, EC 3.11.1.1). Catalysed by phosphonoacetaldehyde hydrolase: H9L11_16075.
  Pyruvate <=> Acetyl-CoA. Pyruvate + CoA + NAD+ <=> Acetyl-CoA + CO2 + NADH + H+ (R00209, EC 1.2.1.104). Catalysed by pyruvate dehydrogenase E1 component: aceE (H9L11_03650); dihydrolipoyl dehydrogenase: lpdA (H9L11_03640), H9L11_04990; pyruvate dehydrogenase E2 component (dihydrolipoyllysine-residue acetyltransferase): aceF (H9L11_03645).
  Pyruvate <=> Acetyl-CoA. Acetyl-CoA + Formate <=> CoA + Pyruvate (R00212, EC 2.3.1.54). Catalysed by formate C-acetyltransferase: pflB (H9L11_01725), pflB (H9L11_11975).
  Succinate semialdehyde <=> Succinate. Succinate semialdehyde + NAD+ + H2O <=> Succinate + NADH + H+ (R00713, EC 1.2.1.16). Catalysed by succinate-semialdehyde dehydrogenase / glutarate-semialdehyde dehydrogenase: H9L11_04345, H9L11_13700.
  Succinate semialdehyde <=> Succinate. Succinate semialdehyde + NADP+ + H2O <=> Succinate + NADPH + H+ (R00714, EC 1.2.1.16, 1.2.1.79). Catalysed by succinate-semialdehyde dehydrogenase / glutarate-semialdehyde dehydrogenase: H9L11_04345, H9L11_13700.
  L-Glutamate <=> L-Glutamine. 2 L-Glutamate + NADP+ <=> L-Glutamine + 2-Oxoglutarate + NADPH + H+ (R00114, EC 1.4.1.13). Catalysed by glutamate synthase (NADPH) large chain: gltB; glutamate synthase (NADPH) small chain: H9L11_09220, H9L11_09230.
  L-Glutamate <=> 2-Oxoglutarate. L-Glutamate + NAD+ + H2O <=> 2-Oxoglutarate + Ammonia + NADH + H+ (R00243, EC 1.4.1.2). Catalysed by glutamate dehydrogenase: H9L11_15060.
  2-Oxoglutarate <=> Succinyl-CoA. 2-Oxoglutarate + CoA + NAD+ <=> Succinyl-CoA + CO2 + NADH + H+ (R08549, EC 1.2.1.105). Catalysed by 2-oxoglutarate dehydrogenase E1 component: sucA (H9L11_11265); dihydrolipoyl dehydrogenase: lpdA, H9L11_04990; 2-oxoglutarate dehydrogenase E2 component (dihydrolipoamide succinyltransferase): odhB (H9L11_11270).
  4-Aminobutanoate <=> Succinate semialdehyde. 4-Aminobutanoate + 2-Oxoglutarate <=> Succinate semialdehyde + L-Glutamate (R01648, EC 2.6.1.19). Catalysed by 4-aminobutyrate aminotransferase / (S)-3-amino-2-methylpropionate transaminase / 5-aminovalerate transaminase: gabT.
  L-Glutamate <=> L-Glutamyl-tRNA(Glu). tRNA(Glu) + L-Glutamate + ATP <=> L-Glutamyl-tRNA(Glu) + Diphosphate + AMP (R05578, EC 6.1.1.17). Catalysed by glutamyl-tRNA synthetase: gltX (H9L11_10895).
  L-Glutamyl-tRNA(Glu) <=> (S)-4-Amino-5-oxopentanoate. L-Glutamyl-tRNA(Glu) + NADPH + H+ <=> (S)-4-Amino-5-oxopentanoate + tRNA(Glu) + NADP+ (R04109, EC 1.2.1.70). Catalysed by glutamyl-tRNA reductase: hemA (H9L11_10795).
  (S)-4-Amino-5-oxopentanoate <=> 5-Aminolevulinate. 5-Aminolevulinate <=> (S)-4-Amino-5-oxopentanoate (R02272, EC 5.4.3.8). Catalysed by glutamate-1-semialdehyde 2,1-aminomutase: hemL (H9L11_03450).
  5-Aminolevulinate <=> Porphobilinogen. 2 5-Aminolevulinate <=> Porphobilinogen + 2 H2O (R00036, EC 4.2.1.24). Catalysed by porphobilinogen synthase: hemB (H9L11_07345).
  Porphobilinogen <=> Hydroxymethylbilane. 4 Porphobilinogen + H2O <=> Hydroxymethylbilane + 4 Ammonia (R00084, EC 2.5.1.61). Catalysed by hydroxymethylbilane synthase: hemC (H9L11_06300).
  Hydroxymethylbilane <=> Uroporphyrinogen III. Hydroxymethylbilane <=> Uroporphyrinogen III + H2O (R03165, EC 4.2.1.75). Catalysed by uroporphyrinogen-III synthase: H9L11_06305.
  Uroporphyrinogen III <=> Precorrin 2. 2 S-Adenosyl-L-methionine + Uroporphyrinogen III <=> 2 S-Adenosyl-L-homocysteine + Precorrin 2 (R03194, EC 2.1.1.107). Catalysed by uroporphyrin-III C-methyltransferase: cobA (H9L11_08435), cobA (H9L11_20430), cobA (H9L11_20795); uroporphyrin-III C-methyltransferase: H9L11_06310.
  Isocitrate <=> Glyoxylate. Isocitrate <=> Succinate + Glyoxylate (R00479, EC 4.1.3.1). Catalysed by isocitrate/methylisocitrate lyase: aceA.
  3-Phospho-D-glycerate <=> 3-Phosphonooxypyruvate. 3-Phospho-D-glycerate + NAD+ <=> 3-Phosphonooxypyruvate + NADH + H+ (R01513, EC 1.1.1.95). Catalysed by D-3-phosphoglycerate dehydrogenase / 2-oxoglutarate reductase: serA (H9L11_04105).
  Glycerone phosphate <=> Methylglyoxal. Glycerone phosphate <=> Methylglyoxal + Orthophosphate (R01016, EC 4.2.3.3). Catalysed by methylglyoxal synthase: H9L11_21955.
  D-Ribose 5-phosphate <=> 5-Phospho-alpha-D-ribose 1-diphosphate. ATP + D-Ribose 5-phosphate <=> AMP + 5-Phospho-alpha-D-ribose 1-diphosphate (R01049, EC 2.7.6.1). Catalysed by ribose-phosphate pyrophosphokinase: H9L11_10780.
  Glutaconyl-1-CoA <=> Crotonoyl-CoA. Glutaconyl-1-CoA <=> Crotonoyl-CoA + CO2 (R03028, EC 1.3.8.6, 7.2.4.5). Catalysed by carboxybiotin decarboxylase: H9L11_03770.
  L-Serine <=> O-Acetyl-L-serine. L-Serine + Acetyl-CoA <=> O-Acetyl-L-serine + CoA (R00586, EC 2.3.1.30). Catalysed by serine O-acetyltransferase: cysE (H9L11_05440).
  Hydrogen sulfide + O-Acetyl-L-serine <=> Acetate + L-Cysteine. O-Acetyl-L-serine + Hydrogen sulfide <=> L-Cysteine + Acetate (R00897, EC 2.5.1.47). Catalysed by cysteine synthase: H9L11_11755.
  L-Serine <=> 5,10-Methylenetetrahydromethanopterin. L-Serine + 5,6,7,8-Tetrahydromethanopterin <=> 5,10-Methylenetetrahydromethanopterin + Glycine + H2O (R09099, EC 2.1.2.1). Catalysed by glycine hydroxymethyltransferase: H9L11_10570, H9L11_21485.
  2-Phospho-D-glycerate <=> 3-Phospho-D-glycerate (R01518, EC 5.4.2.12). Catalysed by 2,3-bisphosphoglycerate-independent phosphoglycerate mutase: gpmM (H9L11_05420).
  alpha-D-Glucose 6-phosphate <=> beta-D-Fructose 6-phosphate (R02740, EC 5.3.1.9). Catalysed by glucose-6-phosphate isomerase: pgi.
  Homogentisate <=> 4-Maleylacetoacetate. Homogentisate + Oxygen <=> 4-Maleylacetoacetate (R02519, EC 1.13.11.5). Catalysed by homogentisate 1,2-dioxygenase: H9L11_13560.
  4-Maleylacetoacetate <=> 4-Fumarylacetoacetate (R03181, EC 5.2.1.2). Catalysed by maleylacetoacetate isomerase: maiA (H9L11_13570).
  4-Hydroxybenzoate <=> Phenol. 4-Hydroxybenzoate <=> Phenol + CO2 (R01238, EC 4.1.1.61). Catalysed by flavin prenyltransferase: H9L11_08540.
  3,4-Dihydroxybenzoate <=> 3-Carboxy-cis,cis-muconate. 3,4-Dihydroxybenzoate + Oxygen <=> 3-Carboxy-cis,cis-muconate (R01631, EC 1.13.11.3). Catalysed by protocatechuate 3,4-dioxygenase, beta subunit: H9L11_20185.
  Formate <=> CO2. Formate + NAD+ <=> H+ + CO2 + NADH (R00519, EC 1.17.1.9). Catalysed by formate dehydrogenase major subunit: H9L11_14580, fdhF (H9L11_19325); formate dehydrogenase iron-sulfur subunit: H9L11_14585; formate dehydrogenase subunit gamma: H9L11_14590.
  S-(Hydroxymethyl)glutathione <=> S-Formylglutathione. S-(Hydroxymethyl)glutathione + NAD+ <=> S-Formylglutathione + NADH + H+ (R06983, EC 1.1.1.284). Catalysed by S-(hydroxymethyl)glutathione dehydrogenase / alcohol dehydrogenase: H9L11_16905.
  S-Formylglutathione <=> Formate. S-Formylglutathione + H2O <=> Formate + Glutathione (R00527, EC 3.1.2.12). Catalysed by S-formylglutathione hydrolase: fghA (H9L11_16910).
  Methylamine <=> N-Methyl-L-glutamate. Methylamine + L-Glutamate <=> Ammonia + N-Methyl-L-glutamate (R01586, EC 2.1.1.21). Catalysed by methylamine---glutamate N-methyltransferase subunit C: H9L11_21705.
  D-Gluconic acid <=> 6-Phospho-D-gluconate. ATP + D-Gluconic acid <=> ADP + 6-Phospho-D-gluconate (R01737, EC 2.7.1.12). Catalysed by gluconokinase: H9L11_07145.
  L-Aspartate 4-semialdehyde <=> (2S,4S)-4-Hydroxy-2,3,4,5-tetrahydrodipicolinate. L-Aspartate 4-semialdehyde + Pyruvate <=> (2S,4S)-4-Hydroxy-2,3,4,5-tetrahydrodipicolinate + H2O (R10147, EC 4.3.3.7). Catalysed by 4-hydroxy-tetrahydrodipicolinate synthase: dapA (H9L11_02480).
  5-Hydroxyectoine <=> (2S,3S)-2-Acetamido-3-hydroxy-4-aminobutyrate. 5-Hydroxyectoine + H2O <=> (2S,3S)-2-Acetamido-3-hydroxy-4-aminobutyrate (R13638, EC 3.5.4.44). Catalysed by ectoine hydrolase: doeA.
  (2S,3S)-2-Acetamido-3-hydroxy-4-aminobutyrate <=> 4-Amino-L-allothreonine. (2S,3S)-2-Acetamido-3-hydroxy-4-aminobutyrate + H2O <=> 4-Amino-L-allothreonine + Acetate (R13639, EC 3.5.1.125). Catalysed by N2-acetyl-L-2,4-diaminobutanoate deacetylase: doeB.
  3-Hydroxypimeloyl-CoA <=> 3-Oxopimeloyl-CoA. 3-Hydroxypimeloyl-CoA + NAD+ <=> 3-Oxopimeloyl-CoA + NADH + H+ (R05305, EC 1.1.1.35). Catalysed by 3-hydroxyacyl-CoA dehydrogenase / enoyl-CoA hydratase / 3-hydroxybutyryl-CoA epimerase: fadJ; 3-hydroxyacyl-CoA dehydrogenase / enoyl-CoA hydratase / 3-hydroxybutyryl-CoA epimerase / enoyl-CoA isomerase: fadB.
  3-Oxopimeloyl-CoA <=> Glutaryl-CoA. 3-Oxopimeloyl-CoA + CoA <=> Glutaryl-CoA + Acetyl-CoA (R05586, EC 2.3.1.16). Catalysed by acetyl-CoA acyltransferase: fadI, fadA.
  Ammonia <=> L-Glutamine. ATP + L-Glutamate + Ammonia <=> ADP + Orthophosphate + L-Glutamine (R00253, EC 6.3.1.2). Catalysed by glutamine synthetase: glnA (H9L11_07415).
  3'-Phosphoadenylyl sulfate <=> Adenylyl sulfate. 3'-Phosphoadenylyl sulfate + H2O <=> Adenylyl sulfate + Orthophosphate (R00508, EC 3.1.3.7). Catalysed by 3'(2'), 5'-bisphosphate nucleotidase: cysQ (H9L11_07530).
  O-Succinyl-L-homoserine + Hydrogen sulfide <=> L-Homocysteine + Succinate (R01288, EC 2.5.1.48). Catalysed by cystathionine gamma-synthase: H9L11_05045.
  Thiosulfate <=> Sulfite. Thiosulfate + Cyanide ion <=> Sulfite + Thiocyanate (R01931, EC 2.8.1.1). Catalysed by thiosulfate/3-mercaptopyruvate sulfurtransferase: H9L11_22800; thiosulfate sulfurtransferase: glpE (H9L11_06130); thiosulfate sulfurtransferase: H9L11_15860.
  Thiosulfate <=> Tetrathionate. Tetrathionate + 2 e- <=> 2 Thiosulfate (R10150). Catalysed by tetrathionate reductase subunit A: ttrA (H9L11_01290); tetrathionate reductase subunit B: H9L11_01280; tetrathionate reductase subunit C: nrfD (H9L11_01285).
  D-Glucose 1-phosphate <=> UDP-glucose. UTP + D-Glucose 1-phosphate <=> Diphosphate + UDP-glucose (R00289, EC 2.7.7.9). Catalysed by UTP--glucose-1-phosphate uridylyltransferase: galU (H9L11_04750).
  UDP-glucose <=> UDP-glucuronate. UDP-glucose + H2O + 2 NAD+ <=> UDP-glucuronate + 2 NADH + 2 H+ (R00286, EC 1.1.1.22). Catalysed by UDPglucose 6-dehydrogenase: H9L11_08135.
  O-Phospho-L-serine <=> L-Serine. O-Phospho-L-serine + H2O <=> L-Serine + Orthophosphate (R00582, EC 3.1.3.3). Catalysed by phosphoserine phosphatase: serB (H9L11_03225).
  (R)-Lactate <=> Pyruvate. (R)-Lactate + NAD+ <=> Pyruvate + NADH + H+ (R00704, EC 1.1.1.28). Catalysed by D-lactate dehydrogenase (quinone): dld (H9L11_20690); D-lactate dehydrogenase: H9L11_16535.
  Ethanol <=> Acetaldehyde. Ethanol + NAD+ <=> Acetaldehyde + NADH + H+ (R00754, EC 1.1.1.1). Catalysed by S-(hydroxymethyl)glutathione dehydrogenase / alcohol dehydrogenase: H9L11_16905; acetaldehyde dehydrogenase / alcohol dehydrogenase: adhE; alcohol dehydrogenase: yiaY (H9L11_19705).
  D-Fructose 1-phosphate <=> Glycerone phosphate. D-Fructose 1-phosphate <=> Glycerone phosphate + D-Glyceraldehyde (R02568, EC 4.1.2.13). Catalysed by fructose-bisphosphate aldolase, class II: fbaA.
  D-Glucose 1-phosphate <=> alpha-D-Glucose 6-phosphate (R00959, EC 5.4.2.2). Catalysed by phosphoglucomutase: pgm (H9L11_11225).
  Butanal <=> Butanoyl-CoA. Butanal + CoA + NAD+ <=> Butanoyl-CoA + NADH + H+ (R01172, EC 1.2.1.10). Catalysed by acetaldehyde dehydrogenase / alcohol dehydrogenase: adhE.
  Butanoyl-CoA <=> Crotonoyl-CoA. Butanoyl-CoA + NAD+ <=> Crotonoyl-CoA + NADH + H+ (R01171, EC 1.3.1.44). Catalysed by enoyl-[acyl-carrier protein] reductase / trans-2-enoyl-CoA reductase (NAD+): H9L11_13010, H9L11_21180.
  Benzoyl phosphate <=> Benzoate. Benzoyl phosphate + H2O <=> Benzoate + Orthophosphate (R01421, EC 3.6.1.7). Catalysed by acylphosphatase: yccX (H9L11_15180).
  Pyridoxamine <=> Pyridoxal. Pyridoxamine + H2O + Oxygen <=> Pyridoxal + Ammonia + Hydrogen peroxide (R01710, EC 1.4.3.5). Catalysed by pyridoxamine 5'-phosphate oxidase: pdxH (H9L11_17320).
  Pyridoxine <=> Pyridoxal. Pyridoxine + Oxygen <=> Pyridoxal + Hydrogen peroxide (R01711, EC 1.4.3.5). Catalysed by pyridoxamine 5'-phosphate oxidase: pdxH.
  L-Homoserine <=> O-Phospho-L-homoserine. ATP + L-Homoserine <=> ADP + O-Phospho-L-homoserine (R01771, EC 2.7.1.39). Catalysed by homoserine kinase: thrB (H9L11_09290).
  O-Phospho-L-homoserine <=> L-Threonine. O-Phospho-L-homoserine + H2O <=> L-Threonine + Orthophosphate (R01466, EC 4.2.3.1). Catalysed by threonine synthase: thrC (H9L11_09295).
  L-Threonine <=> Glycine. L-Threonine <=> Glycine + Acetaldehyde (R00751, EC 4.1.2.48). Catalysed by threonine aldolase: ltaE (H9L11_20655).
  L-Homoserine <=> L-Aspartate 4-semialdehyde. L-Homoserine + NAD+ <=> L-Aspartate 4-semialdehyde + NADH + H+ (R01773, EC 1.1.1.3). Catalysed by bifunctional aspartokinase / homoserine dehydrogenase 1: thrA; bifunctional aspartokinase / homoserine dehydrogenase 2: H9L11_05040.
  L-Homoserine <=> L-Aspartate 4-semialdehyde. L-Homoserine + NADP+ <=> L-Aspartate 4-semialdehyde + NADPH + H+ (R01775, EC 1.1.1.3). Catalysed by bifunctional aspartokinase / homoserine dehydrogenase 1: thrA; bifunctional aspartokinase / homoserine dehydrogenase 2: H9L11_05040.
  L-Homoserine <=> O-Succinyl-L-homoserine. Succinyl-CoA + L-Homoserine <=> CoA + O-Succinyl-L-homoserine (R01777, EC 2.3.1.46). Catalysed by homoserine O-succinyltransferase/O-acetyltransferase: metA (H9L11_13770).
  Trimethylamine N-oxide <=> Trimethylamine. Trimethylamine + 2 Ferricytochrome c + H2O <=> Trimethylamine N-oxide + 2 Ferrocytochrome c + 2 H+ (R02560, EC 1.7.2.3). Catalysed by trimethylamine-N-oxide reductase (cytochrome c): torA (H9L11_12740); trimethylamine-N-oxide reductase (cytochrome c): H9L11_16730.
  N-Succinyl-LL-2,6-diaminoheptanedioate <=> LL-2,6-Diaminoheptanedioate. N-Succinyl-LL-2,6-diaminoheptanedioate + H2O <=> Succinate + LL-2,6-Diaminoheptanedioate (R02734, EC 3.5.1.18). Catalysed by succinyl-diaminopimelate desuccinylase: dapE (H9L11_02460).
  LL-2,6-Diaminoheptanedioate <=> meso-2,6-Diaminoheptanedioate (R02735, EC 5.1.1.7). Catalysed by diaminopimelate epimerase: dapF (H9L11_06275).
  meso-2,6-Diaminoheptanedioate <=> L-Lysine. meso-2,6-Diaminoheptanedioate <=> L-Lysine + CO2 (R00451, EC 4.1.1.20). Catalysed by diaminopimelate decarboxylase: lysA (H9L11_06280), H9L11_17535.
  D-Fructose <=> D-Fructose 1-phosphate. Protein N(pi)-phospho-L-histidine + D-Fructose <=> Protein histidine + D-Fructose 1-phosphate (R03232, EC 2.7.1.202). Catalysed by fructose PTS system EIIA component: H9L11_22695; fructose PTS system EIIB component: H9L11_22670; fructose PTS system EIIBC or EIIC component: fruA (H9L11_21445).
  2-Carboxy-2,5-dihydro-5-oxofuran-2-acetate <=> 2-Oxo-2,3-dihydrofuran-5-acetate. 2-Carboxy-2,5-dihydro-5-oxofuran-2-acetate <=> 2-Oxo-2,3-dihydrofuran-5-acetate + CO2 (R03470, EC 4.1.1.44). Catalysed by 4-carboxymuconolactone decarboxylase: H9L11_19205.
  3-Hydroxy-3-(4-methylpent-3-en-1-yl)glutaryl-CoA <=> 7-Methyl-3-oxo-6-octenoyl-CoA. 3-Hydroxy-3-(4-methylpent-3-en-1-yl)glutaryl-CoA <=> 7-Methyl-3-oxo-6-octenoyl-CoA + Acetate (R08090, EC 4.1.3.4). Catalysed by hydroxymethylglutaryl-CoA lyase: H9L11_20025, H9L11_22275.
  7-Methyl-3-oxo-6-octenoyl-CoA <=> 5-Methylhex-4-enoyl-CoA + Acetyl-CoA. 7-Methyl-3-oxo-6-octenoyl-CoA + CoA <=> 5-Methylhex-4-enoyl-CoA + Acetyl-CoA (R08091, EC 2.3.1.16). Catalysed by acetyl-CoA acyltransferase: fadI, fadA.
  (2E)-5-Methylhexa-2,4-dienoyl-CoA <=> 3-Hydroxy-5-methylhex-4-enoyl-CoA. (2E)-5-Methylhexa-2,4-dienoyl-CoA + H2O <=> 3-Hydroxy-5-methylhex-4-enoyl-CoA (R08093, EC 4.2.1.17). Catalysed by 3-hydroxyacyl-CoA dehydrogenase / enoyl-CoA hydratase / 3-hydroxybutyryl-CoA epimerase: fadJ; 3-hydroxyacyl-CoA dehydrogenase / enoyl-CoA hydratase / 3-hydroxybutyryl-CoA epimerase / enoyl-CoA isomerase: fadB.
  3-Hydroxy-5-methylhex-4-enoyl-CoA <=> 5-Methyl-3-oxo-4-hexenoyl-CoA. 3-Hydroxy-5-methylhex-4-enoyl-CoA + NAD+ <=> 5-Methyl-3-oxo-4-hexenoyl-CoA + NADH + H+ (R08094, EC 1.1.1.35). Catalysed by 3-hydroxyacyl-CoA dehydrogenase / enoyl-CoA hydratase / 3-hydroxybutyryl-CoA epimerase: fadJ; 3-hydroxyacyl-CoA dehydrogenase / enoyl-CoA hydratase / 3-hydroxybutyryl-CoA epimerase / enoyl-CoA isomerase: fadB.
  5-Methyl-3-oxo-4-hexenoyl-CoA <=> 3-Methylcrotonyl-CoA. 5-Methyl-3-oxo-4-hexenoyl-CoA + CoA <=> 3-Methylcrotonyl-CoA + Acetyl-CoA (R08095, EC 2.3.1.16). Catalysed by acetyl-CoA acyltransferase: fadI, fadA.
  2-Aminoethylphosphonate <=> Phosphonoacetaldehyde. 2-Aminoethylphosphonate + Pyruvate <=> Phosphonoacetaldehyde + L-Alanine (R04152, EC 2.6.1.37). Catalysed by 2-aminoethylphosphonate-pyruvate transaminase: phnW (H9L11_16065).
  O-Phospho-L-serine <=> 3-Phosphonooxypyruvate. O-Phospho-L-serine + 2-Oxoglutarate <=> 3-Phosphonooxypyruvate + L-Glutamate (R04173, EC 2.6.1.52). Catalysed by phosphoserine aminotransferase: serC (H9L11_13080).
  2,3,4,5-Tetrahydrodipicolinate <=> (2S,4S)-4-Hydroxy-2,3,4,5-tetrahydrodipicolinate. 2,3,4,5-Tetrahydrodipicolinate + NAD+ + H2O <=> (2S,4S)-4-Hydroxy-2,3,4,5-tetrahydrodipicolinate + NADH + H+ (R04198, EC 1.17.1.8). Catalysed by 4-hydroxy-tetrahydrodipicolinate reductase: dapB (H9L11_09160).
  2,3,4,5-Tetrahydrodipicolinate <=> (2S,4S)-4-Hydroxy-2,3,4,5-tetrahydrodipicolinate. 2,3,4,5-Tetrahydrodipicolinate + NADP+ + H2O <=> (2S,4S)-4-Hydroxy-2,3,4,5-tetrahydrodipicolinate + NADPH + H+ (R04199, EC 1.17.1.8). Catalysed by 4-hydroxy-tetrahydrodipicolinate reductase: dapB.
  Protoanemonin <=> cis-Acetylacrylate. Protoanemonin + H2O <=> cis-Acetylacrylate (R05510, EC 3.1.1.45). Catalysed by carboxymethylenebutenolidase: H9L11_20440.
  2,3,4,5-Tetrahydrodipicolinate <=> N-Succinyl-2-L-amino-6-oxoheptanedioate. Succinyl-CoA + 2,3,4,5-Tetrahydrodipicolinate + H2O <=> CoA + N-Succinyl-2-L-amino-6-oxoheptanedioate (R04365, EC 2.3.1.117). Catalysed by 2,3,4,5-tetrahydropyridine-2,6-dicarboxylate N-succinyltransferase: dapD (H9L11_03095).
  N-Succinyl-LL-2,6-diaminoheptanedioate <=> N-Succinyl-2-L-amino-6-oxoheptanedioate. N-Succinyl-LL-2,6-diaminoheptanedioate + 2-Oxoglutarate <=> N-Succinyl-2-L-amino-6-oxoheptanedioate + L-Glutamate (R04475, EC 2.6.1.17). Catalysed by acetylornithine/N-succinyldiaminopimelate aminotransferase: H9L11_05195.
  cis-4-Carboxymethylenebut-2-en-4-olide <=> 2-Maleylacetate. cis-4-Carboxymethylenebut-2-en-4-olide + H2O <=> 2-Maleylacetate (R03893, EC 3.1.1.45). Catalysed by carboxymethylenebutenolidase: H9L11_20440.
  Chloroacetaldehyde <=> Chloroacetic acid. Chloroacetaldehyde + NAD+ + H2O <=> Chloroacetic acid + NADH + H+ (R05286, EC 1.2.1.3). Catalysed by aldehyde dehydrogenase (NAD+): H9L11_18765.
  trans-3-Chloro-2-propene-1-ol <=> trans-3-Chloroallyl aldehyde. trans-3-Chloro-2-propene-1-ol + NAD+ <=> trans-3-Chloroallyl aldehyde + NADH + H+ (R05233, EC 1.1.1.1). Catalysed by S-(hydroxymethyl)glutathione dehydrogenase / alcohol dehydrogenase: H9L11_16905; acetaldehyde dehydrogenase / alcohol dehydrogenase: adhE; alcohol dehydrogenase: yiaY.
  trans-3-Chloroallyl aldehyde <=> trans-3-Chloroacrylic acid. trans-3-Chloroallyl aldehyde + H2O <=> trans-3-Chloroacrylic acid + 2 H+ (R05237, EC 1.2.1.3). Catalysed by aldehyde dehydrogenase (NAD+): H9L11_18765.
  cis-3-Chloro-2-propene-1-ol <=> cis-3-Chloroallyl aldehyde. cis-3-Chloro-2-propene-1-ol + NAD+ <=> cis-3-Chloroallyl aldehyde + NADH + H+ (R05234, EC 1.1.1.1). Catalysed by S-(hydroxymethyl)glutathione dehydrogenase / alcohol dehydrogenase: H9L11_16905; acetaldehyde dehydrogenase / alcohol dehydrogenase: adhE; alcohol dehydrogenase: yiaY.
  cis-3-Chloroallyl aldehyde <=> cis-3-Chloroacrylic acid. cis-3-Chloroallyl aldehyde + H2O <=> cis-3-Chloroacrylic acid + 2 H+ (R05238, EC 1.2.1.3). Catalysed by aldehyde dehydrogenase (NAD+): H9L11_18765.
  Benzoylacetyl-CoA <=> Benzoyl-CoA. Benzoylacetyl-CoA + CoA <=> Benzoyl-CoA + Acetyl-CoA (R05506, EC 2.3.1.16). Catalysed by acetyl-CoA acyltransferase: fadI, fadA.
  cis-2-Chloro-4-carboxymethylenebut-2-en-1,4-olide <=> 2-Chloromaleylacetate. cis-2-Chloro-4-carboxymethylenebut-2-en-1,4-olide + H2O <=> 2-Chloromaleylacetate (R05511, EC 3.1.1.45). Catalysed by carboxymethylenebutenolidase: H9L11_20440.
  trans-4-Carboxymethylenebut-2-en-4-olide <=> 2-Maleylacetate. trans-4-Carboxymethylenebut-2-en-4-olide + H2O <=> 2-Maleylacetate (R06838, EC 3.1.1.45). Catalysed by carboxymethylenebutenolidase: H9L11_20440.
  2,5-Dichloro-carboxymethylenebut-2-en-4-olide <=> 2,5-Dichloro-4-oxohex-2-enedioate. 2,5-Dichloro-carboxymethylenebut-2-en-4-olide + H2O <=> 2,5-Dichloro-4-oxohex-2-enedioate (R06835, EC 3.1.1.45). Catalysed by carboxymethylenebutenolidase: H9L11_20440.
  1-Hydroxymethylnaphthalene <=> 1-Naphthaldehyde. 1-Hydroxymethylnaphthalene + NAD+ <=> 1-Naphthaldehyde + NADH + H+ (R06917, EC 1.1.1.1). Catalysed by S-(hydroxymethyl)glutathione dehydrogenase / alcohol dehydrogenase: H9L11_16905; acetaldehyde dehydrogenase / alcohol dehydrogenase: adhE; alcohol dehydrogenase: yiaY.
  (2-Naphthyl)methanol <=> 2-Naphthaldehyde. (2-Naphthyl)methanol + NAD+ <=> 2-Naphthaldehyde + NADH + H+ (R06927, EC 1.1.1.1). Catalysed by S-(hydroxymethyl)glutathione dehydrogenase / alcohol dehydrogenase: H9L11_16905; acetaldehyde dehydrogenase / alcohol dehydrogenase: adhE; alcohol dehydrogenase: yiaY.
  Trinitrotoluene <=> 4-Hydroxylamino-2,6-dinitrotoluene. Trinitrotoluene + 2 NADPH + 2 H+ <=> 4-Hydroxylamino-2,6-dinitrotoluene + 2 NADP+ + H2O (R08014, EC 1.-.-.-). Catalysed by nitroreductase / dihydropteridine reductase: H9L11_17985; N-ethylmaleimide reductase: H9L11_08565, H9L11_21675, H9L11_23430.
  Trinitrotoluene <=> 4-Hydroxylamino-2,6-dinitrotoluene. Trinitrotoluene + 2 NADH + 2 H+ <=> 4-Hydroxylamino-2,6-dinitrotoluene + 2 NAD+ + H2O (R08017, EC 1.-.-.-). Catalysed by nitroreductase / dihydropteridine reductase: H9L11_17985; N-ethylmaleimide reductase: H9L11_08565, H9L11_21675, H9L11_23430.
  Trinitrotoluene <=> 2-Hydroxylamino-4,6-dinitrotoluene. Trinitrotoluene + 2 NADH + 2 H+ <=> 2-Hydroxylamino-4,6-dinitrotoluene + 2 NAD+ + H2O (R08042, EC 1.-.-.-). Catalysed by nitroreductase / dihydropteridine reductase: H9L11_17985; N-ethylmaleimide reductase: H9L11_08565, H9L11_21675, H9L11_23430.
  5-Fluoromuconolactone <=> 2-Maleylacetate. 5-Fluoromuconolactone + H2O <=> 2-Maleylacetate + Hydrofluoric acid (R08120, EC 3.1.1.45). Catalysed by carboxymethylenebutenolidase: H9L11_20440.
  4-Fluoromuconolactone <=> 2-Maleylacetate. 4-Fluoromuconolactone + H2O <=> 2-Maleylacetate + Hydrofluoric acid (R08121, EC 3.1.1.45). Catalysed by carboxymethylenebutenolidase: H9L11_20440.
  2,3,5-Trichlorodienelactone <=> 2,3,5-Trichloromaleylacetate. 2,3,5-Trichlorodienelactone + H2O <=> 2,3,5-Trichloromaleylacetate (R09136, EC 3.1.1.45). Catalysed by carboxymethylenebutenolidase: H9L11_20440.
  3-Chloro-2-methyldienelactone <=> 3-Chloro-2-methylmaleylacetate. 3-Chloro-2-methyldienelactone + H2O <=> 3-Chloro-2-methylmaleylacetate (R09220, EC 3.1.1.45). Catalysed by carboxymethylenebutenolidase: H9L11_20440.
  2-Chloro-5-methyl-cis-dienelactone <=> 2-Chloro-5-methylmaleylacetate. 2-Chloro-5-methyl-cis-dienelactone + H2O <=> 2-Chloro-5-methylmaleylacetate (R09222, EC 3.1.1.45). Catalysed by carboxymethylenebutenolidase: H9L11_20440.
  3,24-Dioxocholest-4-en-26-oyl-CoA <=> 3-Oxochol-4-en-24-oyl-CoA. 3,24-Dioxocholest-4-en-26-oyl-CoA + CoA <=> 3-Oxochol-4-en-24-oyl-CoA + Propanoyl-CoA (R13467, EC 2.3.1.16). Catalysed by acetyl-CoA acyltransferase: fadI, fadA.
  3,22-Dioxochol-4-en-24-oyl-CoA <=> 3-Oxopregnene-20-carboxyl-CoA. 3,22-Dioxochol-4-en-24-oyl-CoA + CoA <=> 3-Oxopregnene-20-carboxyl-CoA + Acetyl-CoA (R13471, EC 2.3.1.16). Catalysed by acetyl-CoA acyltransferase: fadI, fadA.
  3-[(3aS,4S,5R,7aS)-5-Hydroxy-7a-methyl-1-oxooctahydro-1H-inden-4-yl]-3-oxopropanoyl-CoA <=> (3aS,4S,5R,7aS)-5-Hydroxy-7a-methyl-1-oxooctahydro-1H-indene-4-carboxyl-CoA + Acetyl-CoA. 3-[(3aS,4S,5R,7aS)-5-Hydroxy-7a-methyl-1-oxooctahydro-1H-inden-4-yl]-3-oxopropanoyl-CoA + CoA <=> (3aS,4S,5R,7aS)-5-Hydroxy-7a-methyl-1-oxooctahydro-1H-indene-4-carboxyl-CoA + Acetyl-CoA (R13479, EC 2.3.1.16). Catalysed by acetyl-CoA acyltransferase: fadI, fadA.
  9-Carboxy-6-methyl-3,7-dioxononanoyl-CoA <=> 7-Carboxy-4-methyl-5-oxoheptanoyl-CoA. 9-Carboxy-6-methyl-3,7-dioxononanoyl-CoA + CoA <=> 7-Carboxy-4-methyl-5-oxoheptanoyl-CoA + Acetyl-CoA (R13483, EC 2.3.1.16). Catalysed by acetyl-CoA acyltransferase: fadI, fadA.

Other genes on the map
  torC (H9L11_12735): (GenBank) pentaheme c-type cytochrome TorC [K03532]
  torD (H9L11_12145): (GenBank) molecular chaperone TorD [K03533]
  fdx (H9L11_09835): (GenBank) ISC system 2Fe-2S type ferredoxin [K04755]
  H9L11_16735: NapC/NirT family cytochrome c [K07821]
  H9L11_20315: cupin domain-containing protein [K26933; EC 4.2.99.25]

Modules complete in this genome
  Ectoine biosynthesis, aspartate => ectoine (M00033)
  Pentose phosphate pathway (Pentose phosphate cycle) (M00004)
  Pentose phosphate pathway, oxidative phase, glucose-6P => ribulose-5P (M00006)
  Pentose phosphate pathway, non-oxidative phase, fructose-6P => ribose-5P (M00007)
  Entner-Doudoroff pathway, glucose-6P => glyceraldehyde-3P + pyruvate (M00008)
  Assimilatory sulfate reduction, sulfate => H2S (M00176)
  Dissimilatory nitrate reduction, nitrate => ammonia (M00530)
  Phosphate acetyltransferase-acetate kinase pathway, acetyl-CoA => acetate (M00579)
  CAM (Crassulacean acid metabolism), dark (M00168)
  Ectoine degradation, ectoine => aspartate (M00919)
  Methylcitrate cycle (M00982)
